One subsystem of 2702.92 (emmamglass/bacterialvaginosis_interactions), a genome-scale metabolic model of Gardnerella vaginalis: 18 reactions and 31 genes.
The model file names no subsystems; reactions are grouped by the subsystem or pathway that their identifiers have in BiGG, VMH, KEGG or MetaCyc, so a group may be only a fragment of its pathway.
Gene identifiers with a prefix, such as gvh:HMPREF9231_0845, appear to be sequence matches in KEGG and can belong to other species.

1. (S)-Lactate:NAD+ oxidoreductase, EC 1.1.1.27
   NAD + L-Lactate <-> NADH + Pyruvate + H+  (cytosol)
   Genes: gvh:HMPREF9231_0845 or gvg:HMPREF0421_20527

2. pyruvate dehydrogenase E1 component alpha subunit, EC 1.2.4.1, 2.2.1.6, 4.1.1.1
   Pyruvate + TPP + H+ -> CO2 + 2-Hydroxyethyl-ThPP  (cytosol)
   Genes: gvh:HMPREF9231_0674

3. ATP:pyruvate 2-O-phosphotransferase, EC 2.7.1.40
   ADP + Phosphoenolpyruvate + H+ <-> ATP + Pyruvate  (cytosol)
   Genes: gvg:HMPREF0421_20976

4. 1,6-Diphosphofructose aldolase, EC 4.1.2.13
   1,6-di-O-phosphonato-beta-D-fructofuranose <-> Glycerone-phosphate + Glyceraldehyde3-phosphate  (cytosol)
   Genes: gvg:HMPREF0421_20056

5. Triosephosphate Isomerase, EC 5.3.1.1
   Glyceraldehyde3-phosphate <-> Glycerone-phosphate  (cytosol)
   Genes: gvg:HMPREF0421_20768 or tgy:X802_05030

6. 3-phosphoglyceraldehyde dehydrogenase, EC 1.2.1.12, 1.2.1.59
   NAD + Phosphate + Glyceraldehyde3-phosphate <-> 1,3-Bisphospho-D-glycerate + NADH + H+  (cytosol)
   Genes: gvg:HMPREF0421_21168

7. 3-PGK, EC 2.7.2.3
   ATP + 3-Phosphoglycerate <-> ADP + 1,3-Bisphospho-D-glycerate  (cytosol)
   Genes: gvg:HMPREF0421_20767 or dsd:GD606_04755

8. ALCOHOL-DEHYDROG-RXN, EC 1.1.1.1, 1.1.1.71
   Ethanol + NAD <-> Acetaldehyde + NADH + H+  (cytosol)
   Genes: gvg:HMPREF0421_20841 or gvg:HMPREF0421_21285

9. 2-Phospho-D-glycerate 2,3-phosphomutase, EC 5.4.2.1, 5.4.2.11, 5.4.2.12
   3-Phosphoglycerate <-> 2-Phospho-D-glycerate  (cytosol)
   Genes: ccz:CCALI_02366 or serw:FY030_15480 or bcho:BcFMB_06125 or gvg:HMPREF0421_20538 or mib:UY43_C0001G0586 or bths:CNY62_11350

10. 14-3-2-protein, EC 4.2.1.11
   2-Phospho-D-glycerate <-> H2O + Phosphoenolpyruvate  (cytosol)
   Genes: gvg:HMPREF0421_20718

11. Phosphoglucomutase, EC 5.4.2.2, 5.4.2.5
   Glucose-1-phosphate <-> D-glucose-6-phosphate  (cytosol)
   Genes: gvh:HMPREF9231_1168 or stur:STURON_00823

12. Glucose-6-Phosphate Isomerase, EC 5.1.3.15, 5.3.1.9
   D-glucose-6-phosphate <-> beta-D-Glucose 6-phosphate  (cytosol)
   Genes: gvh:HMPREF9231_0314 or vei:Veis_4222

13. Glucose-6-Phosphate Isomerase, EC 5.3.1.9
   beta-D-Glucose 6-phosphate <-> D-fructose-6-phosphate  (cytosol)
   Genes: gvh:HMPREF9231_0314 or vei:Veis_4222

14. Glucokinase, EC 2.7.1.1, 2.7.1.2
   ATP + beta-D-Glucose <-> ADP + H+ + beta-D-Glucose 6-phosphate  (cytosol)
   Genes: pmo:Pmob_0855 or tto:Thethe_01622 or art:Arth_0580 or gvg:HMPREF0421_20897 or cth:Cthe_0390 or gvh:HMPREF9231_0053

15. Aldose 1-epimerase, EC 5.1.3.3
   D-Glucose <-> beta-D-Glucose  (cytosol)
   Genes: gvg:HMPREF0421_21170

16. Alpha-D-Glucose-1-Phosphate Phosphohydrolase, EC 3.1.3.10
   H2O + Glucose-1-phosphate -> Phosphate + ALPHA-D-GLUCOSE  (cytosol)
   Genes: gvh:HMPREF9231_1023

17. ATP:alpha-D-glucose 6-phosphotransferase, EC 2.7.1.1, 2.7.1.2
   ATP + ALPHA-D-GLUCOSE <-> ADP + H+ + 6-O-phosphonato-alpha-D-glucopyranose  (cytosol)
   Genes: pmo:Pmob_0855 or tto:Thethe_01622 or art:Arth_0580 or gvg:HMPREF0421_20897 or cth:Cthe_0390 or gvh:HMPREF9231_0053

18. RXN-6182, EC 5.3.1.9
   6-O-phosphonato-alpha-D-glucopyranose <-> 6-O-phosphonato-beta-D-fructofuranose  (cytosol)
   Genes: gvh:HMPREF9231_0314 or vei:Veis_4222

Genes: gvh:HMPREF9231_0845, gvg:HMPREF0421_20527, gvg:HMPREF0421_20056, gvg:HMPREF0421_20841, gvg:HMPREF0421_21285, gvg:HMPREF0421_21168, ccz:CCALI_02366, serw:FY030_15480, bcho:BcFMB_06125, gvg:HMPREF0421_20538, mib:UY43_C0001G0586, bths:CNY62_11350, gvh:HMPREF9231_1168, stur:STURON_00823, gvh:HMPREF9231_0314, vei:Veis_4222, pmo:Pmob_0855, tto:Thethe_01622, art:Arth_0580, gvg:HMPREF0421_20897, cth:Cthe_0390, gvh:HMPREF9231_0053, gvg:HMPREF0421_21170, gvh:HMPREF9231_0674, gvg:HMPREF0421_20976, gvh:HMPREF9231_1023, gvg:HMPREF0421_20718, gvg:HMPREF0421_20767, dsd:GD606_04755, gvg:HMPREF0421_20768, tgy:X802_05030

Subsystem: Glycolysis / Gluconeogenesis